Path2Models BMID000000142135: Methane metabolism
Organism: Helicobacter pylori (strain 35A)
18 reactions and 17 genes.
The model assigns no subsystems; reactions are grouped by the KEGG pathway of their KEGG reaction, so a group may be only a fragment of its pathway. Arrows are two-way because the pipeline did not curate directions.

reaction | equation | compartment | EC | gene rule | PMID
D-fructose-1,6-bisphosphate D-glyceraldehyde-3-phosphate-lyase (glycerone-phosphate-forming) | D-fructofuranose 1,6-bisphosphate(4-) <-> D-glyceraldehyde 3-phosphate + glycerone phosphate | intracellular | 4.1.2.13 | HMPREF4655_20418 | -
D-Fructose-1,6-bisphosphate 1-phosphohydrolase | H2O + D-fructofuranose 1,6-bisphosphate(4-) <-> beta-D-fructofuranose 6-phosphate(2-) + phosphate | intracellular | 3.1.3.11 | HMPREF4655_20148 | -
ATP:D-fructose-6-phosphate 1-phosphotransferase | H(+) + D-fructofuranose 1,6-bisphosphate(4-) + ADP <-> ATP + beta-D-fructofuranose 6-phosphate(2-) | intracellular | 2.7.1.11 | HMPREF4655_20148 | -
3-Phospho-D-glycerate:NAD+ 2-oxidoreductase | H(+) + NADH(2-) + 3-phospho-hydroxypyruvate <-> 3-phospho-D-glycerate + NAD(+) | intracellular | 1.1.1.95 | HMPREF4655_21247 | -
2-Phospho-D-glycerate 2,3-phosphomutase | 3-phospho-D-glycerate <-> 2-phospho-D-glycerate | intracellular | 5.4.2.1, 5.4.2.4 | HMPREF4655_21208 | -
2-phospho-D-glycerate hydro-lyase (phosphoenolpyruvate-forming) | H2O + phosphoenolpyruvate <-> 2-phospho-D-glycerate | intracellular | 4.2.1.11 | HMPREF4655_20397 | -
methanol:NAD+ oxidoreductase | H(+) + NADH(2-) + formaldehyde <-> methanol + NAD(+) | intracellular | 1.1.1.244 | HMPREF4655_20711 or HMPREF4655_20720 | -
Methanol:oxygen oxidereductase | hydrogen peroxide + formaldehyde <-> methanol + dioxygen | intracellular | 1.1.3.13 | HMPREF4655_20711 or HMPREF4655_20720 | -
methanol:ferricytochrome-c oxidoreductase | 2 H(+) + 2 ferrocytochrome c + formaldehyde <-> methanol + 2 ferricytochrome c | intracellular | 1.1.2.7 | HMPREF4655_20711 or HMPREF4655_20720 | -
O-phospho-L-serine phosphohydrolase | H2O + O-phospho-L-serine <-> L-serine + phosphate | intracellular | 3.1.3.2, 3.1.3.26, 3.1.3.3, 3.1.3.8 | HMPREF4655_20948 | -
5,10-Methylenetetrahydrofolate:glycine hydroxymethyltransferase | (6R)-5,10-methylenetetrahydrofolate + H2O + glycine <-> L-serine + (6S)-5,6,7,8-tetrahydrofolate | intracellular | 2.1.2.1 | HMPREF4655_20425 | -
5,10-methylenetetrahydromethanopterin:glycine hydroxymethyltransferase | H2O + glycine + 5,10-methylenetetrahydromethanopterin(3-) <-> L-serine + 5,6,7,8-tetrahydromethanopterin(3-) | intracellular | 2.1.2.-, 2.1.2.1 | HMPREF4655_20425 | -
L-Serine:glyoxylate aminotransferase | L-serine + glyoxylate <-> glycine + 3-hydroxypyruvate | intracellular | 2.6.1.45 | HMPREF4655_20425 | -
acetyl-CoA:phosphate acetyltransferase | CoA + acetyl phosphate(2-) <-> acetyl-CoA(4-) + phosphate | intracellular | 2.3.1.8 | HMPREF4655_21138 | -
pyruvate:ferredoxin 2-oxidoreductase (CoA-acetylating) | H(+) + CO(2) + reduced ferredoxin + acetyl-CoA(4-) <-> CoA + oxidized ferredoxin + pyruvate | intracellular | 1.2.7.-, 1.2.7.1 | HMPREF4655_21297 or HMPREF4655_21298 or HMPREF4655_21299 or HMPREF4655_21300 | -
ATP:pyruvate,water phosphotransferase | H2O + pyruvate + ATP <-> 2 H(+) + AMP + phosphoenolpyruvate + phosphate | intracellular | 2.7.9.2 | HMPREF4655_20335 | -
Acetate:CoA ligase (AMP-forming) | diphosphate(3-) + AMP + acetyl-CoA(4-) <-> CoA + acetate + ATP | intracellular | 6.2.1.1 | HMPREF4655_20646 | -
ATP:acetate phosphotransferase | acetyl phosphate(2-) + ADP <-> acetate + ATP | intracellular | 2.7.2.1, 2.7.2.15 | HMPREF4655_21137 | -